Ribosome biogenesis in eukaryotes - Pseudomonas sp. NS1(2017)
KEGG pathway psns03008
Organism: Pseudomonas sp. NS1(2017) (Prokaryotes > Bacteria > other Gammaproteobacteria > Pseudomonas)
The steps and any description are KEGG's general ones. This genome's genes are matched to them by orthology.
Only part of this genome's gene assignments is listed here.
Class: Genetic Information Processing > Translation

Ribosomes are the cellular factories responsible for making proteins. In eukaryotes, ribosome biogenesis involves the production and correct assembly of four rRNAs and about 80 ribosomal proteins. It requires hundreds of factors not present in the mature particle. In the absence of these proteins, ribosome biogenesis is stalled and cell growth is terminated even under optimal growth conditions. The primary pre-rRNA transcript is assembled into the 90S pre-ribosome, which contains both 40S and 60S assembly factors. Within this complex, the pre-rRNA is cleaved. pre-60S ribosomes are subjected to several sequential processing steps in the nucleoplasm involving numerous assembly intermediates before it is exported to the cytoplasm and matured into the 60S ribosomal subunit. The pre-40S ribosome is matured to the small ribosomal subunit in the cytoplasm by cleavage.

Genes
CI807_12195: ribonuclease 3 [K03685; EC 3.1.26.3]
CI807_09995: serine protein kinase RIO [K07178; EC 2.7.11.1]
